Biosynthesis of secondary metabolites - Clostridium sp. AWRP (part 1 of 2)
KEGG pathway clos01110
Organism: Clostridium sp. AWRP (Prokaryotes > Bacteria > Clostridia > Clostridium)
The steps and any description are KEGG's general ones. This genome's genes are matched to them by orthology.
Class: Pathway map

Valine/isoleucine biosynthesis, pyruvate => valine / 2-oxobutanoate => isoleucine (module M00019, complete in this genome)
(1) Pyruvate <=> (S)-2-Acetolactate. (S)-2-Acetolactate + CO2 <=> 2 Pyruvate (R00226, EC 2.2.1.6). Catalysed by acetolactate synthase I/II/III large subunit: ilvB (DMR38_10440), ilvB (DMR38_12130), DMR38_19400; acetolactate synthase I/III small subunit: ilvN (DMR38_10445).
(2) (S)-2-Acetolactate <=> 3-Hydroxy-3-methyl-2-oxobutanoic acid (R05071, EC 1.1.1.86). Catalysed by ketol-acid reductoisomerase: ilvC (DMR38_10425), ilvC (DMR38_10430).
(3) 3-Hydroxy-3-methyl-2-oxobutanoic acid <=> (R)-2,3-Dihydroxy-3-methylbutanoate. (R)-2,3-Dihydroxy-3-methylbutanoate + NADP+ <=> 3-Hydroxy-3-methyl-2-oxobutanoic acid + NADPH + H+ (R04440, EC 1.1.1.86). Catalysed by ketol-acid reductoisomerase: ilvC.
- Alternative to steps 2-3: (S)-2-Acetolactate => (R)-2,3-Dihydroxy-3-methylbutanoate. (R)-2,3-Dihydroxy-3-methylbutanoate + NADP+ <=> (S)-2-Acetolactate + NADPH + H+ (R04439, EC 1.1.1.86). Catalysed by ketol-acid reductoisomerase: ilvC.
(4) (R)-2,3-Dihydroxy-3-methylbutanoate <=> 3-Methyl-2-oxobutanoic acid. (R)-2,3-Dihydroxy-3-methylbutanoate <=> 3-Methyl-2-oxobutanoic acid + H2O (R04441, EC 4.2.1.9). Catalysed by dihydroxy-acid dehydratase: ilvD (DMR38_10435).
(5) 3-Methyl-2-oxobutanoic acid <=> L-Valine. L-Valine + 2-Oxoglutarate <=> 3-Methyl-2-oxobutanoic acid + L-Glutamate (R01214, EC 2.6.1.42). Catalysed by branched-chain amino acid aminotransferase: DMR38_04130, DMR38_04410.
(6) New starting compound: 2-Oxobutanoate <=> (S)-2-Aceto-2-hydroxybutanoate. Pyruvate + 2-Oxobutanoate <=> (S)-2-Aceto-2-hydroxybutanoate + CO2 (R08648, EC 2.2.1.6). Catalysed by acetolactate synthase I/II/III large subunit: ilvB, DMR38_19400; acetolactate synthase I/III small subunit: ilvN.
(7) (S)-2-Aceto-2-hydroxybutanoate <=> (R)-3-Hydroxy-3-methyl-2-oxopentanoate (R05069, EC 1.1.1.86). Catalysed by ketol-acid reductoisomerase: ilvC.
(8) (R)-3-Hydroxy-3-methyl-2-oxopentanoate <=> (R)-2,3-Dihydroxy-3-methylpentanoate. (R)-2,3-Dihydroxy-3-methylpentanoate + NADP+ <=> (R)-3-Hydroxy-3-methyl-2-oxopentanoate + NADPH + H+ (R05068, EC 1.1.1.86). Catalysed by ketol-acid reductoisomerase: ilvC.
(9) (R)-2,3-Dihydroxy-3-methylpentanoate <=> (S)-3-Methyl-2-oxopentanoic acid. (R)-2,3-Dihydroxy-3-methylpentanoate <=> (S)-3-Methyl-2-oxopentanoic acid + H2O (R05070, EC 4.2.1.9). Catalysed by dihydroxy-acid dehydratase: ilvD.
(10) (S)-3-Methyl-2-oxopentanoic acid <=> L-Isoleucine. L-Isoleucine + 2-Oxoglutarate <=> (S)-3-Methyl-2-oxopentanoic acid + L-Glutamate (R02199, EC 2.6.1.42). Catalysed by branched-chain amino acid aminotransferase: DMR38_04130, DMR38_04410.

Histidine biosynthesis, PRPP => histidine (module M00026, complete in this genome)
(1) 5-Phospho-alpha-D-ribose 1-diphosphate <=> 1-(5-Phospho-D-ribosyl)-ATP. 1-(5-Phospho-D-ribosyl)-ATP + Diphosphate <=> ATP + 5-Phospho-alpha-D-ribose 1-diphosphate (R01071, EC 2.4.2.17). Catalysed by ATP phosphoribosyltransferase: DMR38_05910; ATP phosphoribosyltransferase regulatory subunit: DMR38_05905.
(2) 1-(5-Phospho-D-ribosyl)-ATP <=> Phosphoribosyl-AMP. 1-(5-Phospho-D-ribosyl)-ATP + H2O <=> Phosphoribosyl-AMP + Diphosphate (R04035, EC 3.6.1.31). Catalysed by phosphoribosyl-ATP pyrophosphohydrolase: hisE (DMR38_05950).
(3) Phosphoribosyl-AMP <=> 5-(5-Phospho-D-ribosylaminoformimino)-1-(5-phosphoribosyl)-imidazole-4-carboxamide. Phosphoribosyl-AMP + H2O <=> 5-(5-Phospho-D-ribosylaminoformimino)-1-(5-phosphoribosyl)-imidazole-4-carboxamide (R04037, EC 3.5.4.19). Catalysed by phosphoribosyl-AMP cyclohydrolase: hisI (DMR38_05945).
(4) 5-(5-Phospho-D-ribosylaminoformimino)-1-(5-phosphoribosyl)-imidazole-4-carboxamide <=> N-(5'-Phospho-D-1'-ribulosylformimino)-5-amino-1-(5''-phospho-D-ribosyl)-4-imidazolecarboxamide (R04640, EC 5.3.1.16). Catalysed by phosphoribosylformimino-5-aminoimidazole carboxamide ribotide isomerase: hisA (DMR38_05930).
(5) N-(5'-Phospho-D-1'-ribulosylformimino)-5-amino-1-(5''-phospho-D-ribosyl)-4-imidazolecarboxamide <=> D-erythro-1-(Imidazol-4-yl)glycerol 3-phosphate. N-(5'-Phospho-D-1'-ribulosylformimino)-5-amino-1-(5''-phospho-D-ribosyl)-4-imidazolecarboxamide + L-Glutamine <=> D-erythro-1-(Imidazol-4-yl)glycerol 3-phosphate + 1-(5'-Phosphoribosyl)-5-amino-4-imidazolecarboxamide + L-Glutamate (R04558, EC 4.3.2.10). Catalysed by imidazole glycerol-phosphate synthase subunit HisF: hisF (DMR38_05940); imidazole glycerol-phosphate synthase subunit HisH: hisH (DMR38_05925).
(6) D-erythro-1-(Imidazol-4-yl)glycerol 3-phosphate <=> 3-(Imidazol-4-yl)-2-oxopropyl phosphate. D-erythro-1-(Imidazol-4-yl)glycerol 3-phosphate <=> 3-(Imidazol-4-yl)-2-oxopropyl phosphate + H2O (R03457, EC 4.2.1.19). Catalysed by imidazoleglycerol-phosphate dehydratase: hisB (DMR38_05920).
(7) 3-(Imidazol-4-yl)-2-oxopropyl phosphate <=> L-Histidinol phosphate. L-Histidinol phosphate + 2-Oxoglutarate <=> 3-(Imidazol-4-yl)-2-oxopropyl phosphate + L-Glutamate (R03243, EC 2.6.1.9). Catalysed by histidinol-phosphate aminotransferase: DMR38_05935.
(8) L-Histidinol phosphate <=> L-Histidinol. L-Histidinol phosphate + H2O <=> L-Histidinol + Orthophosphate (R03013, EC 3.1.3.15). Catalysed by histidinol-phosphatase (PHP family): DMR38_05980.
(9) L-Histidinol <=> L-Histidinal. L-Histidinol + NAD+ <=> L-Histidinal + NADH + H+ (R03012, EC 1.1.1.23). Catalysed by histidinol dehydrogenase: hisD (DMR38_05915).
(10) L-Histidinal <=> L-Histidine. L-Histidinal + H2O + NAD+ <=> L-Histidine + NADH + H+ (R01163, EC 1.1.1.23). Catalysed by histidinol dehydrogenase: hisD.

Lysine biosynthesis, DAP aminotransferase pathway, aspartate => lysine (module M00527, complete in this genome)
(1) L-Aspartate <=> 4-Phospho-L-aspartate. ATP + L-Aspartate <=> ADP + 4-Phospho-L-aspartate (R00480, EC 2.7.2.4). Catalysed by aspartate kinase: DMR38_16460, DMR38_19125.
(2) 4-Phospho-L-aspartate <=> L-Aspartate 4-semialdehyde. L-Aspartate 4-semialdehyde + Orthophosphate + NADP+ <=> 4-Phospho-L-aspartate + NADPH + H+ (R02291, EC 1.2.1.11). Catalysed by aspartate-semialdehyde dehydrogenase: DMR38_17305.
(3) L-Aspartate 4-semialdehyde <=> (2S,4S)-4-Hydroxy-2,3,4,5-tetrahydrodipicolinate. L-Aspartate 4-semialdehyde + Pyruvate <=> (2S,4S)-4-Hydroxy-2,3,4,5-tetrahydrodipicolinate + H2O (R10147, EC 4.3.3.7). Catalysed by 4-hydroxy-tetrahydrodipicolinate synthase: DMR38_01805, DMR38_17300.
(4) (2S,4S)-4-Hydroxy-2,3,4,5-tetrahydrodipicolinate <=> 2,3,4,5-Tetrahydrodipicolinate. 2,3,4,5-Tetrahydrodipicolinate + NAD+ + H2O <=> (2S,4S)-4-Hydroxy-2,3,4,5-tetrahydrodipicolinate + NADH + H+ (R04198, EC 1.17.1.8). Catalysed by 4-hydroxy-tetrahydrodipicolinate reductase: dapB (DMR38_09015), DMR38_17295. Alternatively: 2,3,4,5-Tetrahydrodipicolinate + NADP+ + H2O <=> (2S,4S)-4-Hydroxy-2,3,4,5-tetrahydrodipicolinate + NADPH + H+ (R04199, EC 1.17.1.8). Catalysed by 4-hydroxy-tetrahydrodipicolinate reductase: dapB, DMR38_17295.
(5) 2,3,4,5-Tetrahydrodipicolinate <=> LL-2,6-Diaminoheptanedioate. LL-2,6-Diaminoheptanedioate + 2-Oxoglutarate <=> 2,3,4,5-Tetrahydrodipicolinate + L-Glutamate + H2O (R07613, EC 2.6.1.83). Catalysed by LL-diaminopimelate aminotransferase: DMR38_07230.
(6) LL-2,6-Diaminoheptanedioate <=> meso-2,6-Diaminoheptanedioate (R02735, EC 5.1.1.7). Catalysed by diaminopimelate epimerase: DMR38_05020.
(7) meso-2,6-Diaminoheptanedioate <=> L-Lysine. meso-2,6-Diaminoheptanedioate <=> L-Lysine + CO2 (R00451, EC 4.1.1.20). Catalysed by diaminopimelate decarboxylase: lysA (DMR38_19120).

Tryptophan biosynthesis, chorismate => tryptophan (module M00023, complete in this genome)
(1) Chorismate <=> Anthranilate. Chorismate + Ammonia <=> Anthranilate + Pyruvate + H2O (R00985, EC 4.1.3.27). Catalysed by anthranilate synthase component I: trpE (DMR38_08130); anthranilate synthase component II: DMR38_08135. Alternatively: Chorismate + L-Glutamine <=> Anthranilate + Pyruvate + L-Glutamate (R00986, EC 4.1.3.27). Catalysed by anthranilate synthase component I: trpE; anthranilate synthase component II: DMR38_08135.
(2) Anthranilate <=> N-(5-Phospho-D-ribosyl)anthranilate. N-(5-Phospho-D-ribosyl)anthranilate + Diphosphate <=> Anthranilate + 5-Phospho-alpha-D-ribose 1-diphosphate (R01073, EC 2.4.2.18). Catalysed by anthranilate phosphoribosyltransferase: trpD (DMR38_08140).
(3) N-(5-Phospho-D-ribosyl)anthranilate <=> 1-(2-Carboxyphenylamino)-1-deoxy-D-ribulose 5-phosphate (R03509, EC 5.3.1.24). Catalysed by phosphoribosylanthranilate isomerase: DMR38_08150.
(4) 1-(2-Carboxyphenylamino)-1-deoxy-D-ribulose 5-phosphate <=> Indoleglycerol phosphate. 1-(2-Carboxyphenylamino)-1-deoxy-D-ribulose 5-phosphate <=> Indoleglycerol phosphate + CO2 + H2O (R03508, EC 4.1.1.48). Catalysed by indole-3-glycerol phosphate synthase: trpC (DMR38_08145).
(5) Indoleglycerol phosphate <=> L-Tryptophan. L-Serine + Indoleglycerol phosphate <=> L-Tryptophan + D-Glyceraldehyde 3-phosphate + H2O (R02722, EC 4.2.1.20). Catalysed by tryptophan synthase alpha chain: DMR38_08160; tryptophan synthase beta chain: trpB (DMR38_08155).

Threonine biosynthesis, aspartate => homoserine => threonine (module M00018, complete in this genome)
(1) L-Aspartate <=> 4-Phospho-L-aspartate. Reaction R00480 (DMR38_16460, DMR38_19125), as in step 1 of module M00527.
(2) 4-Phospho-L-aspartate <=> L-Aspartate 4-semialdehyde. Reaction R02291 (DMR38_17305), as in step 2 of module M00527.
(3) L-Aspartate 4-semialdehyde <=> L-Homoserine. L-Homoserine + NAD+ <=> L-Aspartate 4-semialdehyde + NADH + H+ (R01773, EC 1.1.1.3). Catalysed by homoserine dehydrogenase: DMR38_03415, DMR38_04665. Alternatively: L-Homoserine + NADP+ <=> L-Aspartate 4-semialdehyde + NADPH + H+ (R01775, EC 1.1.1.3). Catalysed by homoserine dehydrogenase: DMR38_03415, DMR38_04665.
(4) L-Homoserine <=> O-Phospho-L-homoserine. ATP + L-Homoserine <=> ADP + O-Phospho-L-homoserine (R01771, EC 2.7.1.39). Catalysed by homoserine kinase: DMR38_03420.
(5) O-Phospho-L-homoserine <=> L-Threonine. O-Phospho-L-homoserine + H2O <=> L-Threonine + Orthophosphate (R01466, EC 4.2.3.1). Catalysed by threonine synthase: DMR38_16590.

Leucine biosynthesis, 2-oxoisovalerate => 2-oxoisocaproate (module M00432, complete in this genome)
(1) 3-Methyl-2-oxobutanoic acid + Acetyl-CoA <=> alpha-Isopropylmalate. alpha-Isopropylmalate + CoA <=> Acetyl-CoA + 3-Methyl-2-oxobutanoic acid + H2O (R01213, EC 2.3.3.13). Catalysed by 2-isopropylmalate synthase: DMR38_04255.
(2) alpha-Isopropylmalate <=> (2R,3S)-3-Isopropylmalate. alpha-Isopropylmalate <=> 2-Isopropylmaleate + H2O (R03968, EC 4.2.1.33). Catalysed by 3-isopropylmalate/(R)-2-methylmalate dehydratase large subunit: leuC (DMR38_04260); 3-isopropylmalate/(R)-2-methylmalate dehydratase small subunit: leuD (DMR38_04265). Then: (2R,3S)-3-Isopropylmalate <=> 2-Isopropylmaleate + H2O (R04001, EC 4.2.1.33). Catalysed by 3-isopropylmalate/(R)-2-methylmalate dehydratase large subunit: leuC; 3-isopropylmalate/(R)-2-methylmalate dehydratase small subunit: leuD.
(3) (2R,3S)-3-Isopropylmalate => 4-Methyl-2-oxopentanoate. (2R,3S)-3-Isopropylmalate + NAD+ <=> (2S)-2-Isopropyl-3-oxosuccinate + NADH + H+ (R04426, EC 1.1.1.85). Catalysed by 3-isopropylmalate dehydrogenase: leuB (DMR38_04270), leuB (DMR38_19695). Then: 4-Methyl-2-oxopentanoate + CO2 <=> (2S)-2-Isopropyl-3-oxosuccinate (R01652). Non-enzymatic.

dTDP-L-Rha biosynthesis, Glc-1P => dTDP-L-Rha (module M00793, complete in this genome)
(1) D-Glucose 1-phosphate <=> dTDP-glucose. dTTP + D-Glucose 1-phosphate <=> Diphosphate + dTDP-glucose (R02328, EC 2.7.7.24). Catalysed by glucose-1-phosphate thymidylyltransferase: rfbA (DMR38_02465).
(2) dTDP-glucose <=> dTDP-4-oxo-6-deoxy-D-glucose. dTDP-glucose <=> dTDP-4-oxo-6-deoxy-D-glucose + H2O (R06513, EC 4.2.1.46). Catalysed by dTDP-glucose 4,6-dehydratase: rfbB (DMR38_02460).
(3) dTDP-4-oxo-6-deoxy-D-glucose <=> dTDP-4-dehydro-beta-L-rhamnose (R06514, EC 5.1.3.13). Catalysed by dTDP-4-dehydrorhamnose 3,5-epimerase: rfbC (DMR38_02475).
(4) dTDP-4-dehydro-beta-L-rhamnose <=> dTDP-L-rhamnose. dTDP-L-rhamnose + NADP+ <=> dTDP-4-dehydro-beta-L-rhamnose + NADPH + H+ (R02777, EC 1.1.1.133). Catalysed by dTDP-4-dehydrorhamnose reductase: rfbD (DMR38_02470).

Cysteine biosynthesis, serine => cysteine (module M00021, complete in this genome)
(1) L-Serine <=> O-Acetyl-L-serine. L-Serine + Acetyl-CoA <=> O-Acetyl-L-serine + CoA (R00586, EC 2.3.1.30). Catalysed by serine O-acetyltransferase: cysE (DMR38_19595).
(2) O-Acetyl-L-serine + Hydrogen sulfide <=> L-Cysteine. O-Acetyl-L-serine + Hydrogen sulfide <=> L-Cysteine + Acetate (R00897, EC 2.5.1.47). Catalysed by cysteine synthase: DMR38_03945, cysK (DMR38_19600).

Riboflavin biosynthesis, plants and bacteria, GTP => riboflavin/FMN/FAD (module M00125, partly present)
(1) GTP <=> 2,5-Diamino-6-(5-phospho-D-ribosylamino)pyrimidin-4(3H)-one. GTP + 4 H2O <=> Formate + 2,5-Diamino-6-(5-phospho-D-ribosylamino)pyrimidin-4(3H)-one + 2 Orthophosphate (R00425, EC 3.5.4.25). Catalysed by 3,4-dihydroxy 2-butanone 4-phosphate synthase / GTP cyclohydrolase II: DMR38_11375.
(2) 2,5-Diamino-6-(5-phospho-D-ribosylamino)pyrimidin-4(3H)-one <=> 5-Amino-6-(5'-phosphoribosylamino)uracil. 2,5-Diamino-6-(5-phospho-D-ribosylamino)pyrimidin-4(3H)-one + H2O <=> 5-Amino-6-(5'-phosphoribosylamino)uracil + Ammonia (R03459, EC 3.5.4.26). Catalysed by diaminohydroxyphosphoribosylaminopyrimidine deaminase / 5-amino-6-(5-phosphoribosylamino)uracil reductase: ribD (DMR38_11385).
(3) 5-Amino-6-(5'-phosphoribosylamino)uracil <=> 5-Amino-6-(5'-phospho-D-ribitylamino)uracil. 5-Amino-6-(5'-phospho-D-ribitylamino)uracil + NADP+ <=> 5-Amino-6-(5'-phosphoribosylamino)uracil + NADPH + H+ (R03458, EC 1.1.1.193). Catalysed by diaminohydroxyphosphoribosylaminopyrimidine deaminase / 5-amino-6-(5-phosphoribosylamino)uracil reductase: ribD.
(4) 5-Amino-6-(5'-phospho-D-ribitylamino)uracil <=> 5-Amino-6-(1-D-ribitylamino)uracil. Reaction R07280. No gene is listed for this step.
(5) New starting compound: D-Ribulose 5-phosphate <=> L-3,4-Dihydroxybutan-2-one 4-phosphate. D-Ribulose 5-phosphate <=> L-3,4-Dihydroxybutan-2-one 4-phosphate + Formate (R07281, EC 4.1.99.12). Catalysed by 3,4-dihydroxy 2-butanone 4-phosphate synthase / GTP cyclohydrolase II: DMR38_11375.
(6) 5-Amino-6-(1-D-ribitylamino)uracil + L-3,4-Dihydroxybutan-2-one 4-phosphate <=> 6,7-Dimethyl-8-(D-ribityl)lumazine. 5-Amino-6-(1-D-ribitylamino)uracil + L-3,4-Dihydroxybutan-2-one 4-phosphate <=> 6,7-Dimethyl-8-(D-ribityl)lumazine + 2 H2O + Orthophosphate (R04457, EC 2.5.1.78). Catalysed by 6,7-dimethyl-8-ribityllumazine synthase: DMR38_11370.
(7) 6,7-Dimethyl-8-(D-ribityl)lumazine <=> Riboflavin. 2 6,7-Dimethyl-8-(D-ribityl)lumazine <=> Riboflavin + 5-Amino-6-(1-D-ribitylamino)uracil (R00066, EC 2.5.1.9). Catalysed by riboflavin synthase: DMR38_11380.
(8) Riboflavin <=> FMN. ATP + Riboflavin <=> ADP + FMN (R00549, EC 2.7.1.26). Catalysed by riboflavin kinase / FMN adenylyltransferase: DMR38_06680.
(9) FMN <=> FAD. ATP + FMN <=> Diphosphate + FAD (R00161, EC 2.7.7.2). Catalysed by riboflavin kinase / FMN adenylyltransferase: DMR38_06680.

Heme biosynthesis, plants and bacteria, glutamate => heme (module M00121, partly present)
(1) L-Glutamate <=> L-Glutamyl-tRNA(Glu). tRNA(Glu) + L-Glutamate + ATP <=> L-Glutamyl-tRNA(Glu) + Diphosphate + AMP (R05578, EC 6.1.1.17). Catalysed by glutamyl-tRNA synthetase: DMR38_06780.
(2) L-Glutamyl-tRNA(Glu) <=> (S)-4-Amino-5-oxopentanoate. L-Glutamyl-tRNA(Glu) + NADPH + H+ <=> (S)-4-Amino-5-oxopentanoate + tRNA(Glu) + NADP+ (R04109, EC 1.2.1.70). Catalysed by glutamyl-tRNA reductase: DMR38_01895.
(3) (S)-4-Amino-5-oxopentanoate <=> 5-Aminolevulinate. 5-Aminolevulinate <=> (S)-4-Amino-5-oxopentanoate (R02272, EC 5.4.3.8). Catalysed by glutamate-1-semialdehyde 2,1-aminomutase: hemL (DMR38_01900).
(4) 5-Aminolevulinate <=> Porphobilinogen. 2 5-Aminolevulinate <=> Porphobilinogen + 2 H2O (R00036, EC 4.2.1.24). Catalysed by porphobilinogen synthase: hemB (DMR38_16005).
(5) Porphobilinogen <=> Hydroxymethylbilane. 4 Porphobilinogen + H2O <=> Hydroxymethylbilane + 4 Ammonia (R00084, EC 2.5.1.61). Catalysed by hydroxymethylbilane synthase: hemC (DMR38_16015).
(6) Hydroxymethylbilane <=> Uroporphyrinogen III. Hydroxymethylbilane <=> Uroporphyrinogen III + H2O (R03165, EC 4.2.1.75). Catalysed by uroporphyrinogen III methyltransferase / synthase: cobA (DMR38_16010).
(7) Uroporphyrinogen III <=> Coproporphyrinogen III. Uroporphyrinogen III <=> Coproporphyrinogen III + 4 CO2 (R03197, EC 4.1.1.37). Catalysed by uroporphyrinogen decarboxylase: DMR38_10795.
(8) Coproporphyrinogen III <=> Protoporphyrinogen IX. Reaction R03220 or R06895. No gene is listed for this step.
(9) Protoporphyrinogen IX => Protoporphyrin. Reaction R03222 or R09489 or R12605. No gene is listed for this step.
(10) Protoporphyrin <=> Heme. Reaction R00310. No gene is listed for this step.

C5 isoprenoid biosynthesis, non-mevalonate pathway (module M00096, partly present)
(1) D-Glyceraldehyde 3-phosphate + Pyruvate <=> 1-Deoxy-D-xylulose 5-phosphate. Pyruvate + D-Glyceraldehyde 3-phosphate <=> 1-Deoxy-D-xylulose 5-phosphate + CO2 (R05636, EC 2.2.1.7). Catalysed by 1-deoxy-D-xylulose-5-phosphate synthase: dxs (DMR38_05610).
(2) 1-Deoxy-D-xylulose 5-phosphate <=> 2-C-Methyl-D-erythritol 4-phosphate. 2-C-Methyl-D-erythritol 4-phosphate + NADP+ <=> 1-Deoxy-D-xylulose 5-phosphate + NADPH + H+ (R05688, EC 1.1.1.267). Catalysed by 1-deoxy-D-xylulose-5-phosphate reductoisomerase: DMR38_06625.
(3) 2-C-Methyl-D-erythritol 4-phosphate <=> 4-(Cytidine 5'-diphospho)-2-C-methyl-D-erythritol. 2-C-Methyl-D-erythritol 4-phosphate + CTP <=> 4-(Cytidine 5'-diphospho)-2-C-methyl-D-erythritol + Diphosphate (R05633, EC 2.7.7.60). Catalysed by 2-C-methyl-D-erythritol 4-phosphate cytidylyltransferase: DMR38_02305, ispD (DMR38_20465).
(4) 4-(Cytidine 5'-diphospho)-2-C-methyl-D-erythritol <=> 2-Phospho-4-(cytidine 5'-diphospho)-2-C-methyl-D-erythritol. 4-(Cytidine 5'-diphospho)-2-C-methyl-D-erythritol + ATP <=> 2-Phospho-4-(cytidine 5'-diphospho)-2-C-methyl-D-erythritol + ADP (R05634, EC 2.7.1.148). Catalysed by 4-diphosphocytidyl-2-C-methyl-D-erythritol kinase: DMR38_00950.
(5) 2-Phospho-4-(cytidine 5'-diphospho)-2-C-methyl-D-erythritol <=> 2-C-Methyl-D-erythritol 2,4-cyclodiphosphate. 2-Phospho-4-(cytidine 5'-diphospho)-2-C-methyl-D-erythritol <=> 2-C-Methyl-D-erythritol 2,4-cyclodiphosphate + CMP (R05637, EC 4.6.1.12). Catalysed by 2-C-methyl-D-erythritol 2,4-cyclodiphosphate synthase: DMR38_00715.
(6) 2-C-Methyl-D-erythritol 2,4-cyclodiphosphate <=> 1-Hydroxy-2-methyl-2-butenyl 4-diphosphate. 2-C-Methyl-D-erythritol 2,4-cyclodiphosphate + 2 Reduced ferredoxin <=> 1-Hydroxy-2-methyl-2-butenyl 4-diphosphate + H2O + 2 Oxidized ferredoxin (R08689, EC 1.17.7.1). Catalysed by (E)-4-hydroxy-3-methylbut-2-enyl-diphosphate synthase: ispG (DMR38_06635). Alternatively: 1-Hydroxy-2-methyl-2-butenyl 4-diphosphate + H2O + Oxidized flavodoxin <=> 2-C-Methyl-D-erythritol 2,4-cyclodiphosphate + Reduced flavodoxin (R10859, EC 1.17.7.3). Catalysed by (E)-4-hydroxy-3-methylbut-2-enyl-diphosphate synthase: ispG.
(7) 1-Hydroxy-2-methyl-2-butenyl 4-diphosphate <=> Isopentenyl diphosphate. Reaction R05884. No gene is listed for this step.
(8) Isopentenyl diphosphate <=> Dimethylallyl diphosphate. Reaction R01123. No gene is listed for this step.

Siroheme biosynthesis, glutamyl-tRNA => siroheme (module M00846, partly present)
(1) L-Glutamyl-tRNA(Glu) <=> (S)-4-Amino-5-oxopentanoate. Reaction R04109 (DMR38_01895), as in step 2 of module M00121.
(2) (S)-4-Amino-5-oxopentanoate <=> 5-Aminolevulinate. Reaction R02272 (hemL), as in step 3 of module M00121.
(3) 5-Aminolevulinate <=> Porphobilinogen. Reaction R00036 (hemB), as in step 4 of module M00121.
(4) Porphobilinogen <=> Hydroxymethylbilane. Reaction R00084 (hemC), as in step 5 of module M00121.
(5) Hydroxymethylbilane <=> Uroporphyrinogen III. Reaction R03165 (cobA), as in step 6 of module M00121.
(6) Uroporphyrinogen III <=> Precorrin 2. 2 S-Adenosyl-L-methionine + Uroporphyrinogen III <=> 2 S-Adenosyl-L-homocysteine + Precorrin 2 (R03194, EC 2.1.1.107). Catalysed by uroporphyrinogen III methyltransferase / synthase: cobA.
(7) Precorrin 2 <=> Sirohydrochlorin. Precorrin 2 + NAD+ <=> Sirohydrochlorin + NADH + H+ (R03947, EC 1.3.1.76). Catalysed by precorrin-2 dehydrogenase: DMR38_16020.
(8) Sirohydrochlorin <=> Siroheme. Reaction R02864. No gene is listed for this step.

Shikimate pathway, phosphoenolpyruvate + erythrose-4P => chorismate (module M00022, partly present)
(1) Phosphoenolpyruvate + D-Erythrose 4-phosphate <=> 2-Dehydro-3-deoxy-D-arabino-heptonate 7-phosphate. Phosphoenolpyruvate + D-Erythrose 4-phosphate + H2O <=> 2-Dehydro-3-deoxy-D-arabino-heptonate 7-phosphate + Orthophosphate (R01826, EC 2.5.1.54). Catalysed by 3-deoxy-7-phosphoheptulonate synthase: DMR38_07500; 3-deoxy-7-phosphoheptulonate synthase: aroF (DMR38_14815).
(2) 2-Dehydro-3-deoxy-D-arabino-heptonate 7-phosphate <=> 3-Dehydroquinate. 2-Dehydro-3-deoxy-D-arabino-heptonate 7-phosphate <=> 3-Dehydroquinate + Orthophosphate (R03083, EC 4.2.3.4). Catalysed by 3-dehydroquinate synthase: DMR38_14805.
(3) 3-Dehydroquinate <=> 3-Dehydroshikimate. 3-Dehydroquinate <=> 3-Dehydroshikimate + H2O (R03084, EC 4.2.1.10). Catalysed by 3-dehydroquinate dehydratase I: DMR38_14630.
(4) 3-Dehydroshikimate <=> Shikimate. Reaction R02413. No gene is listed for this step.
(5) Shikimate <=> Shikimate 3-phosphate. ATP + Shikimate <=> ADP + Shikimate 3-phosphate (R02412, EC 2.7.1.71). Catalysed by shikimate kinase: DMR38_14780.
(6) Shikimate 3-phosphate <=> 5-O-(1-Carboxyvinyl)-3-phosphoshikimate. Phosphoenolpyruvate + Shikimate 3-phosphate <=> Orthophosphate + 5-O-(1-Carboxyvinyl)-3-phosphoshikimate (R03460, EC 2.5.1.19). Catalysed by 3-phosphoshikimate 1-carboxyvinyltransferase: aroA (DMR38_14800).
(7) 5-O-(1-Carboxyvinyl)-3-phosphoshikimate <=> Chorismate. 5-O-(1-Carboxyvinyl)-3-phosphoshikimate <=> Chorismate + Orthophosphate (R01714, EC 4.2.3.5). Catalysed by chorismate synthase: aroC (DMR38_14795).

Ornithine-ammonia cycle (module M00978, partly present)
(1) Ammonia <=> L-Glutamine. ATP + L-Glutamate + Ammonia <=> ADP + Orthophosphate + L-Glutamine (R00253, EC 6.3.1.2). Catalysed by glutamine synthetase: DMR38_21060.
(2) L-Glutamine <=> Carbamoyl phosphate. 2 ATP + L-Glutamine + HCO3- + H2O <=> 2 ADP + Orthophosphate + L-Glutamate + Carbamoyl phosphate (R00575, EC 6.3.5.5). Catalysed by carbamoyl-phosphate synthase large subunit: carB (DMR38_01860), carB (DMR38_13030); carbamoyl-phosphate synthase small subunit: carA (DMR38_01855), carA (DMR38_13035).
(3) Carbamoyl phosphate <=> L-Citrulline. Carbamoyl phosphate + L-Ornithine <=> Orthophosphate + L-Citrulline (R01398, EC 2.1.3.3). Catalysed by ornithine carbamoyltransferase: argF (DMR38_04365), argF (DMR38_13040), argF (DMR38_16095).
(4) L-Citrulline <=> N-(L-Arginino)succinate. ATP + L-Citrulline + L-Aspartate <=> AMP + Diphosphate + N-(L-Arginino)succinate (R01954, EC 6.3.4.5). Catalysed by argininosuccinate synthase: DMR38_03190.
(5) N-(L-Arginino)succinate <=> L-Arginine. N-(L-Arginino)succinate <=> Fumarate + L-Arginine (R01086, EC 4.3.2.1). Catalysed by argininosuccinate lyase: argH (DMR38_03195).
(6) L-Arginine <=> CO2 + Ammonia. Reaction R13308. No gene is listed for this step.

Phenylalanine biosynthesis, chorismate => phenylpyruvate => phenylalanine (module M00024, partly present)
(1) Chorismate <=> Prephenate (R01715, EC 5.4.99.5). Catalysed by chorismate mutase: DMR38_03410; chorismate mutase / prephenate dehydratase: pheA (DMR38_14790).
(2) Prephenate <=> Phenylpyruvate. Prephenate <=> Phenylpyruvate + H2O + CO2 (R01373, EC 4.2.1.51). Catalysed by prephenate dehydratase: DMR38_15855; chorismate mutase / prephenate dehydratase: pheA.
(3) Phenylpyruvate <=> L-Phenylalanine. L-Phenylalanine + 2-Oxoglutarate <=> Phenylpyruvate + L-Glutamate (R00694, EC 2.6.1.1, 2.6.1.9). Catalysed by aspartate aminotransferase: DMR38_06755, DMR38_10925; histidinol-phosphate aminotransferase: DMR38_05935; aspartate aminotransferase: DMR38_01955.

C10-C20 isoprenoid biosynthesis, bacteria (module M00364, partly present)
(1) Dimethylallyl diphosphate + Isopentenyl diphosphate <=> Geranyl diphosphate. Dimethylallyl diphosphate + Isopentenyl diphosphate <=> Diphosphate + Geranyl diphosphate (R01658, EC 2.5.1.1). Catalysed by geranylgeranyl diphosphate synthase, type II: DMR38_05605.
(2) Geranyl diphosphate + Isopentenyl diphosphate <=> trans,trans-Farnesyl diphosphate. Geranyl diphosphate + Isopentenyl diphosphate <=> Diphosphate + trans,trans-Farnesyl diphosphate (R02003, EC 2.5.1.10). Catalysed by geranylgeranyl diphosphate synthase, type II: DMR38_05605.
(3) trans,trans-Farnesyl diphosphate + Isopentenyl diphosphate <=> Geranylgeranyl diphosphate. trans,trans-Farnesyl diphosphate + Isopentenyl diphosphate <=> Diphosphate + Geranylgeranyl diphosphate (R02061, EC 2.5.1.29). Catalysed by geranylgeranyl diphosphate synthase, type II: DMR38_05605.

Further reactions
- Acetyl-CoA <=> Acetoacetyl-CoA. 2 Acetyl-CoA <=> CoA + Acetoacetyl-CoA (R00238, EC 2.3.1.9). Catalysed by acetyl-CoA C-acetyltransferase: DMR38_14755.
- trans-Anhydromevalonate 5-phosphate <=> Isopentenyl phosphate. trans-Anhydromevalonate 5-phosphate <=> Isopentenyl phosphate + CO2 (R12895, EC 4.1.1.126). Catalysed by flavin prenyltransferase: DMR38_08890.
- 2-Phosphoglycolate <=> Glycolate. 2-Phosphoglycolate + H2O <=> Glycolate + Orthophosphate (R01334, EC 3.1.3.18). Catalysed by phosphoglycolate phosphatase: DMR38_01780.
- Glycolate + Oxygen <=> Glyoxylate + Hydrogen peroxide (R00475, EC 1.1.3.15). Catalysed by glycolate dehydrogenase FAD-linked subunit: DMR38_02685, DMR38_07040, DMR38_10400, DMR38_12035.
- Glyoxylate + L-Glutamate <=> 2-Oxoglutarate + Glycine. Glycine + 2-Oxoglutarate <=> Glyoxylate + L-Glutamate (R00372, EC 2.6.1.-). Catalysed by 2-aminoadipate transaminase: DMR38_09985, DMR38_10920, DMR38_14935.
- Glycine <=> L-Serine. 5,10-Methylenetetrahydrofolate + Glycine + H2O <=> Tetrahydrofolate + L-Serine (R00945, EC 2.1.2.1). Catalysed by glycine hydroxymethyltransferase: DMR38_05785.
- Hydroxypyruvate <=> D-Glycerate. D-Glycerate + NAD+ <=> Hydroxypyruvate + NADH + H+ (R01388, EC 1.1.1.29). Catalysed by glycerate dehydrogenase: DMR38_09845, DMR38_16710.
- Glycine <=> Ammonia. Glycine + Tetrahydrofolate + NAD+ <=> 5,10-Methylenetetrahydrofolate + Ammonia + CO2 + NADH + H+ (R01221, EC 1.4.1.27). Catalysed by glycine cleavage system P protein (glycine dehydrogenase) subunit 1: DMR38_12400; glycine cleavage system P protein (glycine dehydrogenase) subunit 2: DMR38_12395; dihydrolipoyl dehydrogenase: lpdA (DMR38_18745); glycine cleavage system T protein (aminomethyltransferase): gcvT (DMR38_12410); glycine cleavage system H protein: DMR38_07975, gcvH (DMR38_12405), gcvH (DMR38_18715).
- 4-Hydroxy-3-polyprenylbenzoate <=> 2-Polyprenylphenol. 2-Polyprenylphenol + CO2 <=> 4-Hydroxy-3-polyprenylbenzoate (R04985, EC 4.1.1.98). Catalysed by flavin prenyltransferase: DMR38_08890.
- D-Fructose 6-phosphate <=> D-Mannose 6-phosphate. D-Mannose 6-phosphate <=> D-Fructose 6-phosphate (R00772, EC 5.3.1.8). Catalysed by mannose-6-phosphate isomerase: DMR38_19670; mannose-1-phosphate guanylyltransferase / mannose-6-phosphate isomerase: DMR38_02365, DMR38_02455.
- D-Mannose 1-phosphate <=> GDP-mannose. GTP + D-Mannose 1-phosphate <=> Diphosphate + GDP-mannose (R00885, EC 2.7.7.13). Catalysed by mannose-1-phosphate guanylyltransferase: DMR38_13735; mannose-1-phosphate guanylyltransferase: DMR38_00860; mannose-1-phosphate guanylyltransferase / mannose-6-phosphate isomerase: DMR38_02365, DMR38_02455.
- Anthraniloyl-CoA <=> 2-Methylquinolin-4-ol. Anthraniloyl-CoA + 2 Malonyl-CoA <=> 2-Methylquinolin-4-ol + 3 CO2 + 3 CoA (R12049, EC 2.3.1.-). Catalysed by acyl carrier protein: acpP (DMR38_06475).
- Indoleglycerol phosphate <=> Indole. Indoleglycerol phosphate <=> Indole + D-Glyceraldehyde 3-phosphate (R02340, EC 4.2.1.20). Catalysed by tryptophan synthase alpha chain: DMR38_08160; tryptophan synthase beta chain: trpB.
